One subsystem of SRR9222462.asm1 (Gibbons-Lab/2021_microbiome_course_data), a genome-scale metabolic model of an organism or community that the file does not name: 9 reactions and 3 genes.
The model file names no subsystems; reactions are grouped by the subsystem or pathway that their identifiers have in BiGG, VMH, KEGG or MetaCyc, so a group may be only a fragment of its pathway.

- 4-Hydroxybenzoate + ATP + CoA => 4 hydroxybenoyl CoA + AMP + Diphosphate in the cytosol. 4-hydroxybenzoate--coenzyme A ligase (EC 6.2.1.27), no gene assigned.
- 4-Hydroxybenzoate + Succinyl-CoA <=> 4 hydroxybenoyl CoA + Succinate in the cytosol. Succinyl:4-hydroxybenzoate CoA transferase, encoded by k141_95_67.
- Benzylsuccinate + Succinyl-CoA <=> Benzylsuccinyl-CoA + Succinate in the cytosol. Benzylsuccinate CoA-transferase (EC 2.8.3.15), no gene assigned.
- Benzylsuccinyl-CoA + FAD <=> FADH2 + E-Phenylitaconyl-CoA in the cytosol. Benzylsuccinyl-CoA dehydrogenase, no gene assigned.
- H2O + E-Phenylitaconyl-CoA <=> (Hydroxymethylphenyl)succinyl-CoA in the cytosol. Phenylitaconyl-CoA hydratase (EC 4.2.1.-), encoded by k141_95_64.
- (Hydroxymethylphenyl)succinyl-CoA + NAD+ <=> H+ + NADH + O-Succinylbenzoyl-CoA in the cytosol. 2-[hydroxy(phenyl)methyl]-succinyl-CoA dehydrogenase, encoded by k141_50_74.
- CoA + 4 H+ + O-Succinylbenzoyl-CoA <=> Benzoyl-CoA + Succinyl-CoA in the cytosol. Benzoylsuccinyl-CoA thiolase, no gene assigned.
- Benzoate + 4 H+ + Succinyl-CoA <=> Benzoyl-CoA + Succinate in the cytosol. Succinyl:benzoate CoA transferase, encoded by k141_95_67.
- Fumarate + Toluene <=> Benzylsuccinate in the cytosol. Benzylsuccinate synthase (EC 4.1.99.11), no gene assigned.

Genes: k141_50_74, k141_95_64, k141_95_67

Subsystem: Aromatic Compound degradation